AGORA2 Salmonella enterica subsp enterica serovar Enteritidis str 642044 8 1: genome-scale metabolic model of Salmonella enterica subsp enterica serovar Enteritidis str 642044 8 1 (version 2.01)
AGORA2 reconstructs the metabolism of human-associated microbes: drafts from KBase/ModelSEED refined with the DEMETER pipeline (Heinken et al. 2023, PMID 36658342).

The model has 2334 reactions, 2110 metabolites and 1460 genes. Metabolites by compartment: cytosol 1712, extracellular space 199, periplasm 199.

Subsystems (reactions, genes):
- Transport, periplasmatic: 417, 0
- Exchange/demand reaction: 217, 108
- Glycerophospholipid metabolism: 203, 68
- Fatty acid synthesis: 132, 11
- Nucleotide interconversion: 85, 71
- Arginine and proline metabolism: 47, 73
- Xenobiotics metabolism: 44, 40
- Glycolysis/gluconeogenesis: 38, 63
- Cell wall biosynthesis: 38, 40
- Vitamin B12 metabolism: 36, 30
- Valine, leucine, and isoleucine metabolism: 34, 40
- Pyruvate metabolism: 34, 65
- Reactions with no subsystem: 34, 23
- Pentose phosphate pathway: 33, 53
- Pentose and glucuronate interconversions: 31, 54
- Lipopolysaccharide biosynthesis: 30, 32
- Methionine and cysteine metabolism: 29, 38
- Folate metabolism: 28, 31
- Fructose and mannose metabolism: 28, 59
- Ubiquinone and other terpenoid-quinone biosynthesis: 24, 19
- Starch and sucrose metabolism: 24, 28
- Tyrosine metabolism: 23, 36
- Citric acid cycle: 23, 40
- Pyrimidine synthesis: 23, 22
- Lysine metabolism: 22, 25
- Flavonoid, isoflavonoid, and polyphenol metabolism: 22, 21
- Glycine, serine, alanine, and threonine metabolism: 21, 42
- Fatty acid oxidation: 21, 21
- Phenylalanine metabolism: 20, 34
- Biotin metabolism: 19, 14
- Aminosugar metabolism: 19, 32
- NAD metabolism: 19, 30
- Histidine metabolism: 19, 28
- Terpenoid backbone biosynthesis: 19, 18
- Peptide metabolism: 18, 9
- Purine catabolism: 17, 24
- Propanoate metabolism: 16, 37
- Pyrimidine catabolism: 16, 21
- Tryptophan metabolism: 16, 30
- Miscellaneous: 16, 31
- Vitamin B6 metabolism: 15, 21
- Vitamin B2 metabolism: 15, 18
- Glyoxylate and dicarboxylate metabolism: 14, 36
- Thiamine metabolism: 14, 21
- CoA synthesis: 13, 12
- Glutathione metabolism: 13, 24
- Sulfur metabolism: 13, 21
- Purine synthesis: 13, 14
- Butanoate metabolism: 12, 12
- Glutamate metabolism: 12, 19
- Alanine and aspartate metabolism: 12, 23
- Galactose metabolism: 12, 20
- Inositol phosphate metabolism: 12, 13
- Drug metabolism: 11, 2
- Beta-alanine metabolism: 9, 18
- Ascorbate and aldarate metabolism: 9, 16
- Aminobenzoate degradation: 9, 11
- Heme synthesis: 9, 11
- Urea cycle: 8, 20
- Sphingolipid metabolism: 8, 7
- Others: 8, 11
- N-glycan degradation: 7, 8
- Plant polysaccharide degradation: 6, 4
- Nucleotide sugar metabolism: 6, 16
- Unassigned: 6, 17
- Methane metabolism: 5, 5
- Cholesterol metabolism: 5, 7
- O-glycan degradation: 5, 4
- Nucleotide salvage pathway: 4, 6
- Phenylpropanoid biosynthesis: 4, 2
- Steroid metabolism: 4, 6
- Squalene and cholesterol synthesis: 4, 7
- Geraniol degradation: 4, 9
- Nitrogen metabolism: 4, 4
- Vitamin A metabolism: 4, 10
- Zeatin biosynthesis: 3, 3
- Fluorobenzoate degradation: 3, 1
- Tetrahydrobiopterin metabolism: 3, 2
- Primary amine metabolism: 3, 3
- Bile acid metabolism: 3, 2
- Fatty acid biosynthesis: 3, 2
- Taurine and hypotaurine metabolism: 3, 7
- Selenoamino acid metabolism: 3, 4
- ROS detoxification: 3, 10
- Toluene degradation: 2, 3
- Atrazine degradation: 2, 2
- Benzoate degradation: 2, 2
- Oxidative phosphorylation: 2, 4
- Biosynthesis of siderophore group nonribosomal peptides: 2, 3
- Nicotine degradation: 2, 2
- tRNA Charging: 2, 3
- Xylene degradation: 2, 1
- Histone phosphorylation: 2, 5
- Limonene and pinene degradation: 2, 3
- Naphthalene degradation: 2, 2
- CoA catabolism: 2, 3
- Carbon fixation pathways in prokaryotes: 1, 4
- alpha-Linolenic acid metabolism: 1, 1
- Glycine, serine and threonine metabolism: 1, 1
- Phosphonate and phosphinate metabolism: 1, 1
- Transport, extracellular: 1, 0
- C5-branched dibasic acid metabolism: 1, 2
- Inorganic ion metabolism: 1, 1
- Arachidonic acid metabolism: 1, 2
- Alkaloid synthesis: 1, 1
- Chloroalkane and chloroalkene degradation: 1, 1
- D-Arginine and D-ornithine metabolism: 1, 2
- Oxalate metabolism: 1, 2
- Cyanoamino acid metabolism: 1, 5
- Aminophosphonate metabolism: 1, 2
- Lipoate metabolism: 1, 2
- Phosphatidylinositol phosphate metabolism: 1, 1
- Carbon fixation in photosynthetic organisms: 1, 1
- Isoquinoline alkaloid biosynthesis: 1, 1
- Bile acid synthesis: 1, 6